Phenylalanine metabolism in Enterococcus faecalis ERV103
Subsystem of AGORA2 Enterococcus faecalis ERV103, a genome-scale metabolic model of Enterococcus faecalis ERV103, version 2.01. It holds 13 reactions and 16 genes.

1. 3-deoxy-D-arabino-heptulosonate 7-phosphate synthetase (DDPA), EC 4.1.2.15
   D-Erythrose 4-phosphate + H2O + Phosphoenolpyruvate -> 2-Dehydro-3-deoxy-D-arabino-heptonate 7-phosphate + phosphate  (cytosol)
   Genes: HMPREF1328_RS07345 and unknown genes
   MetaNetX MNXR1486

2. 3-dehydroquinate synthase (DHQS), EC 4.2.3.4
   2-Dehydro-3-deoxy-D-arabino-heptonate 7-phosphate -> 3-Dehydroquinate + phosphate  (cytosol)
   Genes: HMPREF1328_RS07340 or WP_002382321.1
   MetaNetX MNXR1594

3. 3-dehydroquinate dehydratase, irreversible (DHQTi), EC 4.2.1.10
   3-Dehydroquinate -> 3-Dehydroshikimate + H2O  (cytosol)
   Genes: HMPREF1328_RS06545
   MetaNetX MNXR55233

4. shikimate dehydrogenase (SHK3Dr), EC 1.1.1.25
   3-Dehydroshikimate + H+ + NADPH <-> NADP+ + Shikimate  (cytosol)
   Genes: HMPREF1328_RS07350 or WP_002369402.1
   MetaNetX MNXR55917

5. shikimate kinase (SHKK), EC 2.7.1.71
   ATP + Shikimate -> ADP + H+ + Shikimate 5-phosphate  (cytosol)
   Genes: 1134785.3.726_1.peg
   MetaNetX MNXR4842

6. 3-phosphoshikimate 1-carboxyvinyltransferase (PSCVT), EC 2.5.1.19
   Phosphoenolpyruvate + Shikimate 5-phosphate <-> 5-O-(1-Carboxyvinyl)-3-phosphoshikimate + phosphate  (cytosol)
   Genes: 1134785.3.727.peg
   MetaNetX MNXR4464

7. chorismate synthase (CHORS), EC 4.2.3.5
   5-O-(1-Carboxyvinyl)-3-phosphoshikimate -> chorismate + phosphate  (cytosol)
   Genes: 1134785.3.729.peg
   MetaNetX MNXR1160

8. chorismate mutase (CHORM), EC 5.4.99.5
   chorismate -> Prephenate  (cytosol)
   Genes: 1134785.3.111_10.peg or 1134785.3.2742_10.peg
   MetaNetX MNXR1159

9. L-arogenate:2-oxoglutarate aminotransferase (LARGNAT), EC 2.6.1.57
   L-Arogenate + Oxaloacetate <-> L-aspartate + Prephenate  (cytosol)
   Genes: 1134785.3.257_21.peg or 1134785.3.312_21.peg or 1134785.3.4_16_21.peg or 1134785.3.4_16_21.peg
   MetaNetX MNXR8691

10. prephenate dehydratase (PPNDH), EC 4.2.1.51
   H+ + Prephenate -> CO2 + H2O + keto-phenylpyruvate  (cytosol)
   Genes: 1134785.3.725_13.peg
   MetaNetX MNXR4404

11. Phenylalanine Transaminase (PHETA1), EC 2.6.1.1, 2.6.1.42, 2.6.1.5, 2.6.1.57, 2.6.1.58, 2.6.1.9
   2-Oxoglutarate + L-phenylalanine <-> L-glutamate + keto-phenylpyruvate  (cytosol)
   Genes: 1134785.3.257_21.peg or 1134785.3.312_21.peg or 1134785.3.4_16_21.peg or 1134785.3.4_16_21.peg
   Rhea 25155; KEGG R00694; MetaNetX MNXR102631

12. Phenylpyruvate decarboxylase (PHPDC)
   H+ + keto-phenylpyruvate -> CO2 + phenylacetaldehyde  (cytosol)
   Genes: WP_002355939.1

13. phenylacrylic acid decarboxylase (PADCL)
   trans-4-coumarate + H+ <-> 4-Vinylphenol + CO2  (cytosol)
   Genes: WP_002355939.1